One subsystem of 1348662.3 (emmamglass/Bacterial_Pathogens_GENRE_Database), a genome-scale metabolic model of Corynebacterium argentoratense DSM 44202: 18 reactions and 21 genes.
The model file names no subsystems; reactions are grouped by the subsystem or pathway that their identifiers have in BiGG, VMH, KEGG or MetaCyc, so a group may be only a fragment of its pathway.
The model names genes by KEGG entries, such as caz:CARG_05300. These are probably homologs, not this organism's own genes.

1. Shikimate 5-Dehydrogenase, EC 1.1.1.25, 1.1.1.282
   Shikimate + NADP <-> 3-Dehydroshikimate + NADPH + H+  (cytosol)
   Genes: caz:CARG_05300 or ptp:RCA23_c30470

2. 3-DEHYDROQUINATE-DEHYDRATASE-RXN, EC 4.2.1.10
   5-Dehydroquinate <-> H2O + 3-Dehydroshikimate  (cytosol)
   Genes: caz:CARG_05275

3. L-Arogenate hydro-lyase (decarboxylating), EC 4.2.1.51, 4.2.1.91
   Pretyrosine + H+ -> L-Phenylalanine + H2O + CO2  (cytosol)
   Genes: cun:Cul210932_2191 or pba:PSEBR_a2756 or caz:CARG_09310

4. Dahpsyn-Rxn.N, EC 2.5.1.54, 4.1.2.15
   D-Erythrose4-phosphate + H2O + Phosphoenolpyruvate -> DAHP + Phosphate  (cytosol)
   Genes: caz:CARG_06745

5. 3-Dehydroquinate-Synthase-Rxn.D, EC 4.2.3.4
   DAHP -> Phosphate + 5-Dehydroquinate  (cytosol)
   Genes: caz:CARG_05280

6. ATP:shikimate 3-phosphotransferase, EC 2.7.1.71
   ATP + Shikimate <-> ADP + H+ + 3-phosphoshikimate  (cytosol)
   Genes: caz:CARG_05285

7. 3-Phosphoshikimate 1-Carboxyvinyltransferase, EC 2.5.1.19
   3-phosphoshikimate + Phosphoenolpyruvate -> 5-O--1-Carboxyvinyl-3-phosphoshikimate + Phosphate  (cytosol)
   Genes: caz:CARG_01905

8. Chorismate Synthase, EC 4.2.3.5
   5-O--1-Carboxyvinyl-3-phosphoshikimate -> Phosphate + Chorismate  (cytosol)
   Genes: caz:CARG_05290

9. ANS, EC 4.1.3.27
   Chorismate + L-Glutamine -> Anthranilate + Pyruvate + L-Glutamate + H+  (cytosol)
   Genes: caz:CARG_09585 or caz:CARG_09590

10. ANPRT, EC 2.4.2.18
   Anthranilate + PRPP -> PPi + H+ + N-5-phosphoribosyl-anthranilate  (cytosol)
   Genes: daa:AKL17_1428 or caz:CARG_09595

11. Pra Isomerase, EC 5.3.1.24
   N-5-phosphoribosyl-anthranilate <-> 1-(2-carboxyphenylamino)-1-deoxyribulose 5-phosphate  (cytosol)
   Genes: caz:CARG_09600

12. 1-(2-Carboxyphenylamino)-1-deoxy-D-ribulose-5-phosphate, EC 4.1.1.48
   1-(2-carboxyphenylamino)-1-deoxyribulose 5-phosphate + H+ -> Indoleglycerol phosphate + H2O + CO2  (cytosol)
   Genes: caz:CARG_09600 or caz:CARG_06225

13. (1S,2R)-1-C-(Indol-3-Yl)Glycerol 3-Phosphate D-Glyceraldehyde-3-Phosphate-Lyase, EC 4.1.2.8, 4.2.1.20
   Indoleglycerol phosphate <-> indol + Glyceraldehyde3-phosphate  (cytosol)
   Genes: caz:CARG_09605 or caz:CARG_09610

14. L-Serine hydro-lyase (adding indoleglycerol-phosphate), EC 4.2.1.122, 4.2.1.20
   L-Serine + indol -> H2O + L-Tryptophan  (cytosol)
   Genes: caz:CARG_09605 or caz:CARG_09610

15. Chorismate Pyruvate-Lyase (Amino-Accepting; Anthranilate-Forming), EC 4.1.3.27
   NH3 + Chorismate -> H2O + Pyruvate + H+ + Anthranilate  (cytosol)
   Genes: caz:CARG_09585 or caz:CARG_09590

16. Chorismate Mutase, EC 5.4.99.5
   Chorismate -> Prephenate  (cytosol)
   Genes: caz:CARG_02750

17. Prephenate Dehydratase, EC 4.2.1.51, 4.2.1.91
   Prephenate + H+ -> Phenylpyruvate + H2O + CO2  (cytosol)
   Genes: cun:Cul210932_2191 or pba:PSEBR_a2756 or caz:CARG_09310

18. Prephenate Dehydrogenase, EC 1.3.1.12
   NAD + Prephenate -> p-hydroxyphenylpyruvate + NADH + CO2  (cytosol)
   Genes: caz:CARG_00395

Subsystem: Phenylalanine, tyrosine and tryptophan biosynthesis